Lreu_ca_gp_standardlized (Lactobacillus_reuteri_MM41A_GEM): PHAs Metabolism
Organism: Limosilactobacillus reuteri
4 reactions.
The model file names no subsystems; reactions are grouped by the subsystem or pathway that their identifiers have in BiGG, VMH, KEGG or MetaCyc, so a group may be only a fragment of its pathway.

1. 3 Hydroxyacyl ACPCoA Transacylase (3HAACOAT120)
   (R)-3-Hydroxydodecanoyl-[acyl-carrier protein] + CoA <=> Acyl carrier protein + (R)-3-Hydroxydodecanoyl-CoA  (cytosol)

2. 3 Hydroxyacyl ACPCoA Transacylase (3HAACOAT80)
   (R)-3-Hydroxyoctanoyl-[acyl-carrier protein] + CoA <=> Acyl carrier protein + (R)-Hydroxyoctanoyl-CoA  (cytosol)

3. 3R  3 Hydroxyacyl CoANADP oxidoreductase (RHACOAR80), EC 1.1.1.36
   3-Oxooctanoyl-CoA + H+ + NADPH <=> (R)-Hydroxyoctanoyl-CoA + NADP+  (cytosol)

4. R  Hydroxyacyl CoANADP oxidoreductase (RHACOAR120)
   3-Oxododecanoyl-CoA + H+ + NADPH <=> (R)-3-Hydroxydodecanoyl-CoA + NADP+  (cytosol)